AGORA 1.03 Bacillus halodurans C-125: Nitrogen metabolism
Organism: Bacillus halodurans C-125
6 reactions and 4 genes.

- Nicotinamide adenine dinucleotide - reduced + 2 Nitric oxide + 2 O2 => proton + Nicotinamide adenine dinucleotide + 2 Nitrate in the cytosol. nitric oxide dioxygenase (EC 1.14.12.17), encoded by g.598.peg.717.
- 2 proton [cytosol] + Nitrate [cytosol] + Ubiquinol-8 [cytosol] => Water [cytosol] + 2 proton [extracellular space] + Nitrite [cytosol] + Ubiquinone-8 [cytosol]. Nitrate reductase (Ubiquinol-8), encoded by g.598.peg.3906.
- 2 proton [cytosol] + Menaquinol 8 [cytosol] + Nitrate [cytosol] => Water [cytosol] + 2 proton [extracellular space] + Menaquinone 8 [cytosol] + Nitrite [cytosol]. Nitrate reductase (Menaquinol-8), encoded by g.598.peg.3691 or g.598.peg.3906.
- proton + Nicotinamide adenine dinucleotide - reduced + Nitrate => Water + Nicotinamide adenine dinucleotide + Nitrite in the cytosol. nitrate reductase NADH, encoded by 272558.1.peg.615.
- proton + Nicotinamide adenine dinucleotide phosphate - reduced + Nitrate => Water + Nicotinamide adenine dinucleotide phosphate + Nitrite in the cytosol. nitrate reductase NADPH, encoded by 272558.1.peg.615.
- Nicotinamide adenine dinucleotide phosphate - reduced + 2 Nitric oxide + 2 O2 => proton + Nicotinamide adenine dinucleotide phosphate + 2 Nitrate in the cytosol. nitric oxide dioxygenase (EC 1.14.12.17), encoded by g.598.peg.717.

Genes: g.598.peg.3906, g.598.peg.3691, g.598.peg.717, 272558.1.peg.615